Pathway: Metabolic pathways - Methylocapsa sp. D3K7 (part 4 of 7)
KEGG pathway medk01100
Organism: Methylocapsa sp. D3K7 (Prokaryotes > Bacteria > Alphaproteobacteria > Methylocapsa)
Derived from the reference map by orthology, which does not show that the pathway is active here.

C5 isoprenoid biosynthesis, non-mevalonate pathway (module M00096, partly present):
Step 2: 1-Deoxy-D-xylulose 5-phosphate <=> 2-C-Methyl-D-erythritol 4-phosphate. 2-C-Methyl-D-erythritol 4-phosphate + NADP+ <=> 1-Deoxy-D-xylulose 5-phosphate + NADPH + H+ (R05688, EC 1.1.1.267). Catalysed by 1-deoxy-D-xylulose-5-phosphate reductoisomerase: dxr (QEV83_03410).
Step 3: 2-C-Methyl-D-erythritol 4-phosphate <=> 4-(Cytidine 5'-diphospho)-2-C-methyl-D-erythritol. 2-C-Methyl-D-erythritol 4-phosphate + CTP <=> 4-(Cytidine 5'-diphospho)-2-C-methyl-D-erythritol + Diphosphate (R05633, EC 2.7.7.60). Catalysed by 2-C-methyl-D-erythritol 4-phosphate cytidylyltransferase / 2-C-methyl-D-erythritol 2,4-cyclodiphosphate synthase: QEV83_19165.
Step 4: 4-(Cytidine 5'-diphospho)-2-C-methyl-D-erythritol <=> 2-Phospho-4-(cytidine 5'-diphospho)-2-C-methyl-D-erythritol. 4-(Cytidine 5'-diphospho)-2-C-methyl-D-erythritol + ATP <=> 2-Phospho-4-(cytidine 5'-diphospho)-2-C-methyl-D-erythritol + ADP (R05634, EC 2.7.1.148). Catalysed by 4-diphosphocytidyl-2-C-methyl-D-erythritol kinase: QEV83_05915.
Step 5: 2-Phospho-4-(cytidine 5'-diphospho)-2-C-methyl-D-erythritol <=> 2-C-Methyl-D-erythritol 2,4-cyclodiphosphate. 2-Phospho-4-(cytidine 5'-diphospho)-2-C-methyl-D-erythritol <=> 2-C-Methyl-D-erythritol 2,4-cyclodiphosphate + CMP (R05637, EC 4.6.1.12). Catalysed by 2-C-methyl-D-erythritol 4-phosphate cytidylyltransferase / 2-C-methyl-D-erythritol 2,4-cyclodiphosphate synthase: QEV83_19165.
Step 6: 2-C-Methyl-D-erythritol 2,4-cyclodiphosphate <=> 1-Hydroxy-2-methyl-2-butenyl 4-diphosphate. 2-C-Methyl-D-erythritol 2,4-cyclodiphosphate + 2 Reduced ferredoxin <=> 1-Hydroxy-2-methyl-2-butenyl 4-diphosphate + H2O + 2 Oxidized ferredoxin (R08689, EC 1.17.7.1). Catalysed by (E)-4-hydroxy-3-methylbut-2-enyl-diphosphate synthase: ispG (QEV83_05430). Alternatively: 1-Hydroxy-2-methyl-2-butenyl 4-diphosphate + H2O + Oxidized flavodoxin <=> 2-C-Methyl-D-erythritol 2,4-cyclodiphosphate + Reduced flavodoxin (R10859, EC 1.17.7.3). Catalysed by (E)-4-hydroxy-3-methylbut-2-enyl-diphosphate synthase: ispG.
Step 7: 1-Hydroxy-2-methyl-2-butenyl 4-diphosphate <=> Isopentenyl diphosphate. 1-Hydroxy-2-methyl-2-butenyl 4-diphosphate + 2 Reduced ferredoxin + 2 H+ <=> Isopentenyl diphosphate + 2 Oxidized ferredoxin + H2O (R05884, EC 1.17.7.4). Catalysed by 4-hydroxy-3-methylbut-2-en-1-yl diphosphate reductase: ispH (QEV83_07950), ispH (QEV83_18540).
Step 8: Isopentenyl diphosphate <=> Dimethylallyl diphosphate. Reaction R01123. No gene is listed for this step.

Pimeloyl-ACP biosynthesis, BioC-BioH pathway, malonyl-ACP => pimeloyl-ACP (module M00572, partly present):
Step 1: Malonyl-[acyl-carrier protein] <=> Malonyl-[acp] methyl ester. Reaction R09543. No gene is listed for this step.
Step 2: Malonyl-[acp] methyl ester <=> 3-Ketoglutaryl-[acp] methyl ester. Malonyl-[acp] methyl ester + Malonyl-[acyl-carrier protein] <=> 3-Ketoglutaryl-[acp] methyl ester + CO2 + Acyl-carrier protein (R10115, EC 2.3.1.179, 2.3.1.41). Catalysed by 3-oxoacyl-[acyl-carrier-protein] synthase I: fabB; 3-oxoacyl-[acyl-carrier-protein] synthase II: fabF.
Step 3: 3-Ketoglutaryl-[acp] methyl ester <=> 3-Hydroxyglutaryl-[acp] methyl ester. 3-Ketoglutaryl-[acp] methyl ester + NADPH + H+ <=> 3-Hydroxyglutaryl-[acp] methyl ester + NADP+ (R10116, EC 1.1.1.100). Catalysed by 3-oxoacyl-[acyl-carrier protein] reductase: fabG, QEV83_15865.
Step 4: 3-Hydroxyglutaryl-[acp] methyl ester <=> Enoylglutaryl-[acp] methyl ester. 3-Hydroxyglutaryl-[acp] methyl ester <=> Enoylglutaryl-[acp] methyl ester + H2O (R10117, EC 4.2.1.59). Catalysed by 3-hydroxyacyl-[acyl-carrier-protein] dehydratase: fabZ.
Step 5: Enoylglutaryl-[acp] methyl ester <=> Glutaryl-[acp] methyl ester. Enoylglutaryl-[acp] methyl ester + NADPH + H+ <=> Glutaryl-[acp] methyl ester + NADP+ (R10118, EC 1.3.1.10). Catalysed by enoyl-[acyl-carrier protein] reductase I: fabI.
Step 6: Glutaryl-[acp] methyl ester <=> 3-Ketopimeloyl-[acp] methyl ester. Glutaryl-[acp] methyl ester + Malonyl-[acyl-carrier protein] <=> 3-Ketopimeloyl-[acp] methyl ester + CO2 + Acyl-carrier protein (R10119, EC 2.3.1.179, 2.3.1.41). Catalysed by 3-oxoacyl-[acyl-carrier-protein] synthase I: fabB; 3-oxoacyl-[acyl-carrier-protein] synthase II: fabF.
Step 7: 3-Ketopimeloyl-[acp] methyl ester <=> 3-Hydroxypimeloyl-[acp] methyl ester. 3-Ketopimeloyl-[acp] methyl ester + NADPH + H+ <=> 3-Hydroxypimeloyl-[acp] methyl ester + NADP+ (R10120, EC 1.1.1.100). Catalysed by 3-oxoacyl-[acyl-carrier protein] reductase: fabG, QEV83_15865.
Step 8: 3-Hydroxypimeloyl-[acp] methyl ester <=> Enoylpimeloyl-[acp] methyl ester. 3-Hydroxypimeloyl-[acp] methyl ester <=> Enoylpimeloyl-[acp] methyl ester + H2O (R10121, EC 4.2.1.59). Catalysed by 3-hydroxyacyl-[acyl-carrier-protein] dehydratase: fabZ.
Step 9: Enoylpimeloyl-[acp] methyl ester <=> Pimeloyl-[acyl-carrier protein] methyl ester. Enoylpimeloyl-[acp] methyl ester + NADPH + H+ <=> Pimeloyl-[acyl-carrier protein] methyl ester + NADP+ (R10122, EC 1.3.1.10). Catalysed by enoyl-[acyl-carrier protein] reductase I: fabI.
Step 10: Pimeloyl-[acyl-carrier protein] methyl ester <=> Pimeloyl-[acyl-carrier protein]. Reaction R09725. No gene is listed for this step.

De novo pyrimidine biosynthesis, glutamine (+ PRPP) => UMP (module M00051, partly present):
Step 1: L-Glutamine <=> Carbamoyl phosphate. Reaction R00575 (carB, carA), as in step 2 of module M00978.
Step 2: Carbamoyl phosphate <=> N-Carbamoyl-L-aspartate. Carbamoyl phosphate + L-Aspartate <=> Orthophosphate + N-Carbamoyl-L-aspartate (R01397, EC 2.1.3.2). Catalysed by aspartate carbamoyltransferase catalytic subunit: QEV83_08570.
Step 3: N-Carbamoyl-L-aspartate <=> (S)-Dihydroorotate. (S)-Dihydroorotate + H2O <=> N-Carbamoyl-L-aspartate (R01993, EC 3.5.2.3). Catalysed by dihydroorotase: pyrC (QEV83_08565), QEV83_12835.
Step 4: (S)-Dihydroorotate <=> Orotate. (S)-Dihydroorotate + Quinone <=> Orotate + Hydroquinone (R01868, EC 1.3.5.2). Catalysed by dihydroorotate dehydrogenase: QEV83_07620.
Step 5: Orotate + 5-Phospho-alpha-D-ribose 1-diphosphate <=> Orotidine 5'-phosphate. Orotidine 5'-phosphate + Diphosphate <=> Orotate + 5-Phospho-alpha-D-ribose 1-diphosphate (R01870, EC 2.4.2.10). Catalysed by orotate phosphoribosyltransferase: pyrE (QEV83_12295).
Step 6: Orotidine 5'-phosphate <=> UMP. Orotidine 5'-phosphate <=> UMP + CO2 (R00965, EC 4.1.1.23). Catalysed by orotidine-5'-phosphate decarboxylase: pyrF (QEV83_00025).

Pyrimidine deoxyribonucleotide biosynthesis, UDP => dTTP (module M00938, partly present):
Step 1: UDP <=> dUDP. Reaction R02018 (QEV83_13195), as in step 7 of module M00053.
Step 2: dUDP <=> dUTP. Reaction R02331 (ndk), as in step 8 of module M00053.
Step 3: dUTP <=> dUMP. dUTP + H2O <=> dUMP + Diphosphate (R02100, EC 3.6.1.23). Catalysed by dUTP diphosphatase: dut (QEV83_12625).
Step 4: dUMP <=> dTMP. dUMP + 5,10-Methylenetetrahydrofolate <=> Dihydrofolate + dTMP (R02101, EC 2.1.1.45). Catalysed by thymidylate synthase: QEV83_01630.
Step 5: dTMP <=> dTDP. ATP + dTMP <=> ADP + dTDP (R02094, EC 2.7.4.9). Catalysed by dTMP kinase: tmk (QEV83_00895).
Step 6: dTDP <=> dTTP. ATP + dTDP <=> ADP + dTTP (R02093, EC 2.7.4.6). Catalysed by nucleoside-diphosphate kinase: ndk.

Thiamine biosynthesis, prokaryotes, AIR (+ DXP/glycine) => TMP/TPP (module M00895, partly present):
Step 1: Sulfur-carrier protein <=> Adenylyl-[sulfur-carrier protein]. Reaction R07459. No gene is listed for this step.
Step 2: Adenylyl-[sulfur-carrier protein] <=> Thiocarboxy-[sulfur-carrier protein]. Reaction R07461. No gene is listed for this step.
Step 3: New starting compound: Glycine <=> Iminoglycine. Glycine + Oxygen <=> Iminoglycine + Hydrogen peroxide (R07463, EC 1.4.3.19). Catalysed by glycine oxidase: thiO (QEV83_03905).
Step 4: 1-Deoxy-D-xylulose 5-phosphate + Iminoglycine + Thiocarboxy-[sulfur-carrier protein] <=> 2-[(2R,5Z)-2-Carboxy-4-methylthiazol-5(2H)-ylidene]ethyl phosphate. 1-Deoxy-D-xylulose 5-phosphate + Iminoglycine + Thiocarboxy-[sulfur-carrier protein] <=> 2-[(2R,5Z)-2-Carboxy-4-methylthiazol-5(2H)-ylidene]ethyl phosphate + Sulfur-carrier protein + 2 H2O (R10247, EC 2.8.1.10). Catalysed by thiazole synthase: QEV83_03895.
Step 5: 2-[(2R,5Z)-2-Carboxy-4-methylthiazol-5(2H)-ylidene]ethyl phosphate <=> 2-(2-Carboxy-4-methylthiazol-5-yl)ethyl phosphate. Reaction R09977. No gene is listed for this step.
Step 6: New starting compound: Aminoimidazole ribotide <=> 4-Amino-2-methyl-5-(phosphooxymethyl)pyrimidine. Aminoimidazole ribotide + S-Adenosyl-L-methionine <=> 4-Amino-2-methyl-5-(phosphooxymethyl)pyrimidine + 5'-Deoxyadenosine + L-Methionine + Formate + CO (R03472, EC 4.1.99.17). Catalysed by phosphomethylpyrimidine synthase: thiC (QEV83_08495).
Step 7: 4-Amino-2-methyl-5-(phosphooxymethyl)pyrimidine <=> 4-Amino-5-hydroxymethyl-2-methylpyrimidine diphosphate. ATP + 4-Amino-2-methyl-5-(phosphooxymethyl)pyrimidine <=> ADP + 4-Amino-5-hydroxymethyl-2-methylpyrimidine diphosphate (R04509, EC 2.7.4.7). Catalysed by hydroxymethylpyrimidine/phosphomethylpyrimidine kinase: thiD (QEV83_16810).
Step 8: 4-Amino-5-hydroxymethyl-2-methylpyrimidine diphosphate + 2-(2-Carboxy-4-methylthiazol-5-yl)ethyl phosphate <=> Thiamin monophosphate. 4-Amino-5-hydroxymethyl-2-methylpyrimidine diphosphate + 2-(2-Carboxy-4-methylthiazol-5-yl)ethyl phosphate <=> Thiamin monophosphate + Diphosphate + CO2 (R10712, EC 2.5.1.3). Catalysed by thiamine-phosphate pyrophosphorylase: QEV83_03890, QEV83_07725.
Step 9: Thiamin monophosphate <=> Thiamin diphosphate. ATP + Thiamin monophosphate <=> ADP + Thiamin diphosphate (R00617, EC 2.7.4.16). Catalysed by thiamine-monophosphate kinase: thiL (QEV83_18815).

Tyrosine degradation, tyrosine => homogentisate (module M00044, partly present):
Step 1: L-Tyrosine <=> 3-(4-Hydroxyphenyl)pyruvate. L-Tyrosine + 2-Oxoglutarate <=> 3-(4-Hydroxyphenyl)pyruvate + L-Glutamate (R00734, EC 2.6.1.1, 2.6.1.9). Catalysed by aspartate aminotransferase: QEV83_05580; histidinol-phosphate aminotransferase: QEV83_06255.
Step 2: 3-(4-Hydroxyphenyl)pyruvate <=> Homogentisate. 3-(4-Hydroxyphenyl)pyruvate + Oxygen <=> Homogentisate + CO2 (R02521, EC 1.13.11.27). Catalysed by 4-hydroxyphenylpyruvate dioxygenase: hppD (QEV83_14175).
Step 3: Homogentisate <=> 4-Maleylacetoacetate. Homogentisate + Oxygen <=> 4-Maleylacetoacetate (R02519, EC 1.13.11.5). Catalysed by homogentisate 1,2-dioxygenase: hmgA (QEV83_14190).
Step 4: 4-Maleylacetoacetate <=> 4-Fumarylacetoacetate (R03181, EC 5.2.1.2). Catalysed by maleylacetoacetate isomerase: maiA (QEV83_14200).
Step 5: 4-Fumarylacetoacetate <=> Acetoacetate + Fumarate. Acetoacetate + Fumarate <=> 4-Fumarylacetoacetate + H2O (R01364, EC 3.7.1.2). Catalysed by fumarylacetoacetate (FAA) hydrolase: QEV83_14195.

Ubiquinone biosynthesis, prokaryotes, chorismate (+ polyprenyl-PP) => ubiquinol (module M00117, partly present):
Step 1: Chorismate <=> 4-Hydroxybenzoate. Reaction R01302. No gene is listed for this step.
Step 2: 4-Hydroxybenzoate + all-trans-Polyprenyl diphosphate <=> 4-Hydroxy-3-polyprenylbenzoate. all-trans-Polyprenyl diphosphate + 4-Hydroxybenzoate <=> 4-Hydroxy-3-polyprenylbenzoate + Diphosphate (R05000, EC 2.5.1.39). Catalysed by 4-hydroxybenzoate polyprenyltransferase: ubiA (QEV83_19320).
Step 3: 4-Hydroxy-3-polyprenylbenzoate <=> 2-Polyprenylphenol. Reaction R04985. No gene is listed for this step.
Step 4: 2-Polyprenylphenol <=> 2-Polyprenyl-6-hydroxyphenol. Reaction R08768. No gene is listed for this step.
Step 5: 2-Polyprenyl-6-hydroxyphenol <=> 2-Polyprenyl-6-methoxyphenol. 2-Polyprenyl-6-hydroxyphenol + S-Adenosyl-L-methionine <=> 2-Polyprenyl-6-methoxyphenol + S-Adenosyl-L-homocysteine (R08769, EC 2.1.1.222). Catalysed by 2-polyprenyl-6-hydroxyphenyl methylase / 3-demethylubiquinone-9 3-methyltransferase: ubiG (QEV83_02370).
Step 6: 2-Polyprenyl-6-methoxyphenol <=> 2-Methoxy-6-all-trans-polyprenyl-1,4-benzoquinol. 2-Polyprenyl-6-methoxyphenol + Oxygen <=> 2-Methoxy-6-all-trans-polyprenyl-1,4-benzoquinol + H2O (R12658, EC 1.14.13.-). Catalysed by 2-octaprenyl-6-methoxyphenol hydroxylase: QEV83_02400.
Step 7: 2-Methoxy-6-all-trans-polyprenyl-1,4-benzoquinol <=> 5-Methoxy-2-methyl-3-(all-trans-polyprenyl)benzene-1,4-diol. S-Adenosyl-L-methionine + 2-Methoxy-6-all-trans-polyprenyl-1,4-benzoquinol <=> S-Adenosyl-L-homocysteine + 5-Methoxy-2-methyl-3-(all-trans-polyprenyl)benzene-1,4-diol (R09737, EC 2.1.1.201). Catalysed by demethylmenaquinone methyltransferase / 2-methoxy-6-polyprenyl-1,4-benzoquinol methylase: ubiE (QEV83_16790).
Step 8: 5-Methoxy-2-methyl-3-(all-trans-polyprenyl)benzene-1,4-diol <=> 3-Demethylubiquinol. Reaction R12067. No gene is listed for this step.
Step 9: 3-Demethylubiquinol <=> Ubiquinol. S-Adenosyl-L-methionine + 3-Demethylubiquinol <=> S-Adenosyl-L-homocysteine + Ubiquinol (R12657, EC 2.1.1.64). Catalysed by 2-polyprenyl-6-hydroxyphenyl methylase / 3-demethylubiquinone-9 3-methyltransferase: ubiG.

Pyridoxal phosphate biosynthesis, erythrose-4P => pyridoxal-P (module M00124, partly present):
Step 1: D-Erythrose 4-phosphate <=> 4-Phospho-D-erythronate. Reaction R01825. No gene is listed for this step.
Step 2: 4-Phospho-D-erythronate <=> 2-Oxo-3-hydroxy-4-phosphobutanoate. Reaction R04210. No gene is listed for this step.
Step 3: 2-Oxo-3-hydroxy-4-phosphobutanoate <=> O-Phospho-4-hydroxy-L-threonine. O-Phospho-4-hydroxy-L-threonine + 2-Oxoglutarate <=> 2-Oxo-3-hydroxy-4-phosphobutanoate + L-Glutamate (R05085, EC 2.6.1.52). Catalysed by phosphoserine aminotransferase: QEV83_06060.
Step 4: O-Phospho-4-hydroxy-L-threonine <=> 2-Amino-3-oxo-4-phosphonooxybutyrate. O-Phospho-4-hydroxy-L-threonine + NAD+ <=> 2-Amino-3-oxo-4-phosphonooxybutyrate + NADH + H+ (R05681, EC 1.1.1.262). Catalysed by 4-hydroxythreonine-4-phosphate dehydrogenase: pdxA (QEV83_15480).
Step 5: 2-Amino-3-oxo-4-phosphonooxybutyrate <=> 3-Amino-2-oxopropyl phosphate. 2-Amino-3-oxo-4-phosphonooxybutyrate <=> 3-Amino-2-oxopropyl phosphate + CO2 (R07406, EC 1.1.1.262). Catalysed by 4-hydroxythreonine-4-phosphate dehydrogenase: pdxA.
Step 6: 3-Amino-2-oxopropyl phosphate <=> Pyridoxine phosphate. 3-Amino-2-oxopropyl phosphate + 1-Deoxy-D-xylulose 5-phosphate <=> Pyridoxine phosphate + Orthophosphate + 2 H2O (R05838, EC 2.6.99.2). Catalysed by pyridoxine 5-phosphate synthase: QEV83_11550.
Step 7: Pyridoxine phosphate <=> Pyridoxal phosphate. Pyridoxine phosphate + Oxygen <=> Hydrogen peroxide + Pyridoxal phosphate (R00278, EC 1.4.3.5). Catalysed by pyridoxamine 5'-phosphate oxidase: pdxH (QEV83_12920).

Methylcitrate cycle (module M00982, partly present):
Step 1: Oxaloacetate + Propanoyl-CoA <=> 2-Methylcitrate. Reaction R00931. No gene is listed for this step.
Step 2: 2-Methylcitrate <=> 2-Methyl-trans-aconitate. Reaction R11263. No gene is listed for this step.
Step 3: 2-Methyl-trans-aconitate <=> (Z)-But-2-ene-1,2,3-tricarboxylate. Reaction R11264. No gene is listed for this step.
Step 4: (Z)-But-2-ene-1,2,3-tricarboxylate <=> (2S,3R)-3-Hydroxybutane-1,2,3-tricarboxylate. (2S,3R)-3-Hydroxybutane-1,2,3-tricarboxylate <=> (Z)-But-2-ene-1,2,3-tricarboxylate + H2O (R04425, EC 4.2.1.99). Catalysed by aconitate hydratase A / 2-methylisocitrate dehydratase: acnA.
Step 5: (2S,3R)-3-Hydroxybutane-1,2,3-tricarboxylate <=> Succinate. (2S,3R)-3-Hydroxybutane-1,2,3-tricarboxylate <=> Pyruvate + Succinate (R00409, EC 4.1.3.30). Catalysed by isocitrate/methylisocitrate lyase: QEV83_10105.
Step 6: Succinate <=> Fumarate. Reaction R02164 (sdhA, QEV83_03545, sdhC, sdhD), as in step 8 of module M00009.
Step 7: Fumarate <=> (S)-Malate. Reaction R01082 (QEV83_11610, fumC), as in step 9 of module M00009.
Step 8: (S)-Malate <=> Oxaloacetate. Reaction R00342 (mdh), as in step 10 of module M00009.

Leucine degradation, leucine => acetoacetate + acetyl-CoA (module M00036, partly present):
Step 1: L-Leucine <=> 4-Methyl-2-oxopentanoate. L-Leucine + 2-Oxoglutarate <=> 4-Methyl-2-oxopentanoate + L-Glutamate (R01090, EC 2.6.1.42). Catalysed by branched-chain amino acid aminotransferase: QEV83_10225, QEV83_11715.
Step 2: 4-Methyl-2-oxopentanoate + Enzyme N6-(lipoyl)lysine => [Dihydrolipoyllysine-residue (2-methylpropanoyl)transferase] S-(3-methylbutanoyl)dihydrolipoyllysine. Reaction R07601 then R07602. No gene is listed for this step.
Step 3: [Dihydrolipoyllysine-residue (2-methylpropanoyl)transferase] S-(3-methylbutanoyl)dihydrolipoyllysine <=> 3-Methylbutanoyl-CoA + Enzyme N6-(dihydrolipoyl)lysine. Reaction R04097. No gene is listed for this step.
Step 4: Enzyme N6-(dihydrolipoyl)lysine <=> Enzyme N6-(lipoyl)lysine. Reaction R07618 (lpdA), as in step 6 of module M00009.
Step 5: From the product of step 3: 3-Methylbutanoyl-CoA <=> 3-Methylcrotonyl-CoA. 3-Methylbutanoyl-CoA + FAD <=> 3-Methylcrotonyl-CoA + FADH2 (R04095, EC 1.3.8.4). Catalysed by isovaleryl-CoA dehydrogenase: QEV83_17380.
Step 6: 3-Methylcrotonyl-CoA <=> 3-Methylglutaconyl-CoA. ATP + 3-Methylcrotonyl-CoA + HCO3- <=> ADP + Orthophosphate + 3-Methylglutaconyl-CoA (R04138, EC 6.4.1.4). Catalysed by 3-methylcrotonyl-CoA carboxylase alpha subunit: QEV83_17395; 3-methylcrotonyl-CoA carboxylase beta subunit: QEV83_17385.
Step 7: 3-Methylglutaconyl-CoA <=> (S)-3-Hydroxy-3-methylglutaryl-CoA. Reaction R02085. No gene is listed for this step.
Step 8: (S)-3-Hydroxy-3-methylglutaryl-CoA <=> Acetoacetate. Reaction R01360. No gene is listed for this step.

Pantothenate biosynthesis, valine/L-aspartate => pantothenate (module M00119, partly present):
Step 1: L-Valine <=> 3-Methyl-2-oxobutanoic acid. Reaction R01214 (QEV83_10225, QEV83_11715), as in step 5 of module M00019.
Step 2: 3-Methyl-2-oxobutanoic acid <=> 2-Dehydropantoate. 5,10-Methylenetetrahydrofolate + 3-Methyl-2-oxobutanoic acid + H2O <=> Tetrahydrofolate + 2-Dehydropantoate (R01226, EC 2.1.2.11). Catalysed by 3-methyl-2-oxobutanoate hydroxymethyltransferase: panB (QEV83_00660).
Step 3: 2-Dehydropantoate <=> (R)-Pantoate. Reaction R02472. No gene is listed for this step.
Step 4: New starting compound: L-Aspartate <=> beta-Alanine. L-Aspartate <=> beta-Alanine + CO2 (R00489, EC 4.1.1.11). Catalysed by aspartate 1-decarboxylase: QEV83_17400.
Step 5: (R)-Pantoate + beta-Alanine <=> Pantothenate. ATP + (R)-Pantoate + beta-Alanine <=> AMP + Diphosphate + Pantothenate (R02473, EC 6.3.2.1). Catalysed by pantoate--beta-alanine ligase: panC (QEV83_15755).

Proline metabolism (module M00972, partly present):
Step 1: L-Ornithine <=> L-Glutamate 5-semialdehyde. L-Ornithine + 2-Oxoglutarate <=> L-Glutamate 5-semialdehyde + L-Glutamate (R00667, EC 2.6.1.13). Catalysed by ornithine--oxo-acid transaminase: QEV83_00055, rocD (QEV83_03460).
Step 2: L-Glutamate 5-semialdehyde <=> (S)-1-Pyrroline-5-carboxylate. L-Glutamate 5-semialdehyde <=> (S)-1-Pyrroline-5-carboxylate + H2O (R03314). Non-enzymatic.
Step 3: (S)-1-Pyrroline-5-carboxylate <=> L-Proline. L-Proline + NAD+ <=> (S)-1-Pyrroline-5-carboxylate + NADH + H+ (R01248, EC 1.5.1.2). Catalysed by pyrroline-5-carboxylate reductase: proC. Alternatively: Reaction R01251 (proC), as in step 4 of module M00015.
Step 4: L-Proline <=> (S)-1-Pyrroline-5-carboxylate. Reaction R01253 (putA), as in step 1 of module M00970.

Adenine ribonucleotide degradation, AMP => Urate (module M00958, partly present):
Step 1: AMP <=> IMP. Reaction R00181. No gene is listed for this step.
Step 2: IMP <=> Inosine. IMP + H2O <=> Inosine + Orthophosphate (R01126, EC 3.1.3.5). Catalysed by 5'-nucleotidase: QEV83_06225; 5'/3'-nucleotidase: surE (QEV83_16660).
Step 3: From the substrate of step 1: AMP <=> Adenosine. AMP + H2O <=> Adenosine + Orthophosphate (R00183, EC 3.1.3.5). Catalysed by 5'-nucleotidase: QEV83_06225; 5'/3'-nucleotidase: surE.
Step 4: Adenosine <=> Inosine. Adenosine + H2O <=> Inosine + Ammonia (R01560, EC 3.5.4.4). Catalysed by purine-nucleoside/S-methyl-5'-thioadenosine phosphorylase / adenosine deaminase: pgeF (QEV83_15065).
Step 5: Inosine <=> Hypoxanthine. Inosine + Orthophosphate <=> Hypoxanthine + alpha-D-Ribose 1-phosphate (R01863, EC 2.4.2.1). Catalysed by purine-nucleoside/S-methyl-5'-thioadenosine phosphorylase / adenosine deaminase: pgeF.
Step 6: Hypoxanthine <=> Xanthine. Reaction R01768 or R01769. No gene is listed for this step.
Step 7: Xanthine <=> Urate. Reaction R02103 or R02107. No gene is listed for this step.

Methionine degradation (module M00035, partly present):
Step 1: L-Methionine <=> S-Adenosyl-L-methionine. Orthophosphate + Diphosphate + S-Adenosyl-L-methionine <=> ATP + L-Methionine + H2O (R00177, EC 2.5.1.6). Catalysed by S-adenosylmethionine synthetase: metK (QEV83_18720).
Step 2: S-Adenosyl-L-methionine <=> S-Adenosyl-L-homocysteine. S-Adenosyl-L-methionine + DNA cytosine <=> S-Adenosyl-L-homocysteine + 5-Methylcytosine in DNA (R04858, EC 2.1.1.37). Catalysed by DNA (cytosine-5)-methyltransferase 1: QEV83_01385.
Step 3: S-Adenosyl-L-homocysteine <=> L-Homocysteine. S-Adenosyl-L-homocysteine + H2O <=> Adenosine + L-Homocysteine (R00192, EC 3.13.2.1). Catalysed by adenosylhomocysteinase: ahcY (QEV83_00760).
Step 4: L-Serine + L-Homocysteine <=> L-Cystathionine. Reaction R01290. No gene is listed for this step.

Isoleucine biosynthesis, pyruvate => 2-oxobutanoate (module M00535, partly present):
Step 1: Pyruvate <=> (R)-2-Methylmalate. Reaction R07399. No gene is listed for this step.
Step 2: (R)-2-Methylmalate <=> 2-Methylmaleate. (R)-2-Methylmalate <=> 2-Methylmaleate + H2O (R03896, EC 4.2.1.35). Catalysed by 3-isopropylmalate/(R)-2-methylmalate dehydratase large subunit: leuC; 3-isopropylmalate/(R)-2-methylmalate dehydratase small subunit: leuD.
Step 3: 2-Methylmaleate <=> D-erythro-3-Methylmalate. 2-Methylmaleate + H2O <=> D-erythro-3-Methylmalate (R03898, EC 4.2.1.35). Catalysed by 3-isopropylmalate/(R)-2-methylmalate dehydratase large subunit: leuC; 3-isopropylmalate/(R)-2-methylmalate dehydratase small subunit: leuD.
Step 4: D-erythro-3-Methylmalate <=> 2-Oxobutanoate. 2-Oxobutanoate + CO2 + NADH + H+ <=> D-erythro-3-Methylmalate + NAD+ (R00994, EC 1.1.1.85). Catalysed by 3-isopropylmalate dehydrogenase: leuB.

Ketone body biosynthesis, acetyl-CoA => acetoacetate/3-hydroxybutyrate/acetone (module M00088, partly present):
Step 1: Acetyl-CoA <=> Acetoacetyl-CoA. Reaction R00238 (QEV83_07640, QEV83_14750, QEV83_17270), as in step 1 of module M00373.
Step 2: Acetoacetyl-CoA + Acetyl-CoA <=> (S)-3-Hydroxy-3-methylglutaryl-CoA. Reaction R01978. No gene is listed for this step.
Step 3: (S)-3-Hydroxy-3-methylglutaryl-CoA <=> Acetoacetate + Acetyl-CoA. Reaction R01360. No gene is listed for this step.
Step 4: Acetoacetate <=> (R)-3-Hydroxybutanoate. (R)-3-Hydroxybutanoate + NAD+ <=> Acetoacetate + NADH + H+ (R01361, EC 1.1.1.30). Catalysed by 3-hydroxybutyrate dehydrogenase: QEV83_05410.
Step 5: From the product of step 3: Acetoacetate <=> Acetone. Acetoacetate <=> Acetone + CO2 (R01366, EC 4.1.1.4). Catalysed by acetoacetate decarboxylase: QEV83_03880, QEV83_14865.

Guanine ribonucleotide degradation, GMP => Urate (module M00959, partly present):
Step 1: GMP <=> Guanosine. GMP + H2O <=> Guanosine + Orthophosphate (R01227, EC 3.1.3.5). Catalysed by 5'-nucleotidase: QEV83_06225; 5'/3'-nucleotidase: surE.
Step 2: Guanosine <=> Guanine. Guanosine + Orthophosphate <=> Guanine + alpha-D-Ribose 1-phosphate (R02147, EC 2.4.2.1). Catalysed by purine-nucleoside/S-methyl-5'-thioadenosine phosphorylase / adenosine deaminase: pgeF.
Step 3: Guanine <=> Xanthine. Guanine + H2O <=> Xanthine + Ammonia (R01676, EC 3.5.4.3). Catalysed by guanine deaminase: QEV83_04625.
Step 4: Xanthine <=> Urate. Reaction R02103 or R02107. No gene is listed for this step.

Thiamine salvage pathway, HMP/HET => TMP (module M00899, partly present):
Step 1: 5-(2-Hydroxyethyl)-4-methylthiazole <=> 4-Methyl-5-(2-phosphooxyethyl)thiazole. Reaction R04448. No gene is listed for this step.
Step 2: New starting compound: 4-Amino-5-hydroxymethyl-2-methylpyrimidine <=> 4-Amino-2-methyl-5-(phosphooxymethyl)pyrimidine. ATP + 4-Amino-5-hydroxymethyl-2-methylpyrimidine <=> ADP + 4-Amino-2-methyl-5-(phosphooxymethyl)pyrimidine (R03471, EC 2.7.1.49). Catalysed by hydroxymethylpyrimidine/phosphomethylpyrimidine kinase: thiD.
Step 3: 4-Amino-2-methyl-5-(phosphooxymethyl)pyrimidine <=> 4-Amino-5-hydroxymethyl-2-methylpyrimidine diphosphate. Reaction R04509 (thiD), as in step 7 of module M00895.
Step 4: 4-Amino-5-hydroxymethyl-2-methylpyrimidine diphosphate + 4-Methyl-5-(2-phosphooxyethyl)thiazole <=> Thiamin monophosphate. 4-Amino-5-hydroxymethyl-2-methylpyrimidine diphosphate + 4-Methyl-5-(2-phosphooxyethyl)thiazole <=> Diphosphate + Thiamin monophosphate (R03223, EC 2.5.1.3). Catalysed by thiamine-phosphate pyrophosphorylase: QEV83_03890, QEV83_07725.

UDP-MurNAc biosynthesis, anhMurNAc => UDP-MurNAc (module M00996, partly present):
Step 1: 1,6-Anhydro-N-acetyl-beta-muramate <=> N-Acetylmuramic acid 6-phosphate. ATP + 1,6-Anhydro-N-acetyl-beta-muramate + H2O <=> ADP + N-Acetylmuramic acid 6-phosphate (R12755, EC 2.7.1.170). Catalysed by anhydro-N-acetylmuramic acid kinase: QEV83_16600.
Step 2: N-Acetylmuramic acid 6-phosphate <=> N-Acetylmuramate. Reaction R11785. No gene is listed for this step.
Step 3: N-Acetylmuramate <=> N-Acetylmuramic acid alpha-1-phosphate. N-Acetylmuramate + ATP <=> N-Acetylmuramic acid alpha-1-phosphate + ADP (R11024, EC 2.7.1.221). Catalysed by N-acetylmuramate 1-kinase: tsaE (QEV83_17435).
Step 4: N-Acetylmuramic acid alpha-1-phosphate <=> UDP-N-acetylmuramate. N-Acetylmuramic acid alpha-1-phosphate + UTP <=> UDP-N-acetylmuramate + Diphosphate (R11025, EC 2.7.7.99). Catalysed by N-acetyl-alpha-D-muramate 1-phosphate uridylyltransferase: QEV83_17430.

C10-C20 isoprenoid biosynthesis, bacteria (module M00364, partly present):
Step 1: Dimethylallyl diphosphate + Isopentenyl diphosphate <=> Geranyl diphosphate. Dimethylallyl diphosphate + Isopentenyl diphosphate <=> Diphosphate + Geranyl diphosphate (R01658, EC 2.5.1.1). Catalysed by farnesyl diphosphate synthase: QEV83_14050.
Step 2: Geranyl diphosphate + Isopentenyl diphosphate <=> trans,trans-Farnesyl diphosphate. Geranyl diphosphate + Isopentenyl diphosphate <=> Diphosphate + trans,trans-Farnesyl diphosphate (R02003, EC 2.5.1.10). Catalysed by farnesyl diphosphate synthase: QEV83_14050.
Step 3: trans,trans-Farnesyl diphosphate + Isopentenyl diphosphate <=> Geranylgeranyl diphosphate. Reaction R02061. No gene is listed for this step.

Glycogen degradation, glycogen => glucose-6P (module M00855, partly present):
Step 1: Starch <=> D-Glucose 1-phosphate. Starch + Orthophosphate <=> Amylose + D-Glucose 1-phosphate (R02111, EC 2.4.1.1). Catalysed by glycogen phosphorylase: QEV83_07305.
Step 2: D-Glucose 1-phosphate <=> D-Glucose 6-phosphate (R08639, EC 5.4.2.2). Catalysed by phosphoglucomutase: QEV83_07285; phosphomannomutase / phosphoglucomutase: QEV83_07545.

Further reactions:
- trans-Hexadec-2-enoyl-CoA <=> (S)-3-Hydroxyhexadecanoyl-CoA. (S)-3-Hydroxyhexadecanoyl-CoA <=> trans-Hexadec-2-enoyl-CoA + H2O (R04738, EC 4.2.1.17). Catalysed by 3-hydroxyacyl-CoA dehydrogenase / enoyl-CoA hydratase / 3-hydroxybutyryl-CoA epimerase: QEV83_17260; 3-hydroxyacyl-CoA dehydrogenase / enoyl-CoA hydratase / 3-hydroxybutyryl-CoA epimerase / enoyl-CoA isomerase: fadB (QEV83_07705).
- (S)-3-Hydroxyhexadecanoyl-CoA <=> 3-Oxopalmitoyl-CoA. (S)-3-Hydroxyhexadecanoyl-CoA + NAD+ <=> 3-Oxopalmitoyl-CoA + NADH + H+ (R04737, EC 1.1.1.35). Catalysed by 3-hydroxyacyl-CoA dehydrogenase / enoyl-CoA hydratase / 3-hydroxybutyryl-CoA epimerase: QEV83_17260; 3-hydroxyacyl-CoA dehydrogenase / enoyl-CoA hydratase / 3-hydroxybutyryl-CoA epimerase / enoyl-CoA isomerase: fadB.
- trans-Tetradec-2-enoyl-CoA <=> (S)-3-Hydroxytetradecanoyl-CoA. (S)-3-Hydroxytetradecanoyl-CoA <=> trans-Tetradec-2-enoyl-CoA + H2O (R04740, EC 4.2.1.17). Catalysed by 3-hydroxyacyl-CoA dehydrogenase / enoyl-CoA hydratase / 3-hydroxybutyryl-CoA epimerase: QEV83_17260; 3-hydroxyacyl-CoA dehydrogenase / enoyl-CoA hydratase / 3-hydroxybutyryl-CoA epimerase / enoyl-CoA isomerase: fadB.
- (S)-3-Hydroxytetradecanoyl-CoA <=> 3-Oxotetradecanoyl-CoA. (S)-3-Hydroxytetradecanoyl-CoA + NAD+ <=> 3-Oxotetradecanoyl-CoA + NADH (R04739, EC 1.1.1.35). Catalysed by 3-hydroxyacyl-CoA dehydrogenase / enoyl-CoA hydratase / 3-hydroxybutyryl-CoA epimerase: QEV83_17260; 3-hydroxyacyl-CoA dehydrogenase / enoyl-CoA hydratase / 3-hydroxybutyryl-CoA epimerase / enoyl-CoA isomerase: fadB.
- 2-trans-Dodecenoyl-CoA <=> (S)-3-Hydroxydodecanoyl-CoA. (S)-3-Hydroxydodecanoyl-CoA <=> 2-trans-Dodecenoyl-CoA + H2O (R04170, EC 4.2.1.17). Catalysed by 3-hydroxyacyl-CoA dehydrogenase / enoyl-CoA hydratase / 3-hydroxybutyryl-CoA epimerase: QEV83_17260; 3-hydroxyacyl-CoA dehydrogenase / enoyl-CoA hydratase / 3-hydroxybutyryl-CoA epimerase / enoyl-CoA isomerase: fadB.
- (S)-3-Hydroxydodecanoyl-CoA <=> 3-Oxododecanoyl-CoA. (S)-3-Hydroxydodecanoyl-CoA + NAD+ <=> 3-Oxododecanoyl-CoA + NADH + H+ (R04741, EC 1.1.1.35). Catalysed by 3-hydroxyacyl-CoA dehydrogenase / enoyl-CoA hydratase / 3-hydroxybutyryl-CoA epimerase: QEV83_17260; 3-hydroxyacyl-CoA dehydrogenase / enoyl-CoA hydratase / 3-hydroxybutyryl-CoA epimerase / enoyl-CoA isomerase: fadB.
- trans-Dec-2-enoyl-CoA <=> (S)-Hydroxydecanoyl-CoA. (S)-Hydroxydecanoyl-CoA <=> trans-Dec-2-enoyl-CoA + H2O (R04744, EC 4.2.1.17). Catalysed by 3-hydroxyacyl-CoA dehydrogenase / enoyl-CoA hydratase / 3-hydroxybutyryl-CoA epimerase: QEV83_17260; 3-hydroxyacyl-CoA dehydrogenase / enoyl-CoA hydratase / 3-hydroxybutyryl-CoA epimerase / enoyl-CoA isomerase: fadB.
- trans-Oct-2-enoyl-CoA <=> (S)-3-Hydroxyoctanoyl-CoA. (S)-3-Hydroxyoctanoyl-CoA <=> trans-Oct-2-enoyl-CoA + H2O (R04746, EC 4.2.1.17). Catalysed by 3-hydroxyacyl-CoA dehydrogenase / enoyl-CoA hydratase / 3-hydroxybutyryl-CoA epimerase: QEV83_17260; 3-hydroxyacyl-CoA dehydrogenase / enoyl-CoA hydratase / 3-hydroxybutyryl-CoA epimerase / enoyl-CoA isomerase: fadB.
- (S)-3-Hydroxyoctanoyl-CoA <=> 3-Oxooctanoyl-CoA. (S)-3-Hydroxyoctanoyl-CoA + NAD+ <=> 3-Oxooctanoyl-CoA + NADH + H+ (R04745, EC 1.1.1.35). Catalysed by 3-hydroxyacyl-CoA dehydrogenase / enoyl-CoA hydratase / 3-hydroxybutyryl-CoA epimerase: QEV83_17260; 3-hydroxyacyl-CoA dehydrogenase / enoyl-CoA hydratase / 3-hydroxybutyryl-CoA epimerase / enoyl-CoA isomerase: fadB.
- trans-Hex-2-enoyl-CoA <=> (S)-Hydroxyhexanoyl-CoA. (S)-Hydroxyhexanoyl-CoA <=> trans-Hex-2-enoyl-CoA + H2O (R04749, EC 4.2.1.17). Catalysed by 3-hydroxyacyl-CoA dehydrogenase / enoyl-CoA hydratase / 3-hydroxybutyryl-CoA epimerase: QEV83_17260; 3-hydroxyacyl-CoA dehydrogenase / enoyl-CoA hydratase / 3-hydroxybutyryl-CoA epimerase / enoyl-CoA isomerase: fadB.
- (S)-Hydroxyhexanoyl-CoA <=> 3-Oxohexanoyl-CoA. (S)-Hydroxyhexanoyl-CoA + NAD+ <=> 3-Oxohexanoyl-CoA + NADH + H+ (R04748, EC 1.1.1.35). Catalysed by 3-hydroxyacyl-CoA dehydrogenase / enoyl-CoA hydratase / 3-hydroxybutyryl-CoA epimerase: QEV83_17260; 3-hydroxyacyl-CoA dehydrogenase / enoyl-CoA hydratase / 3-hydroxybutyryl-CoA epimerase / enoyl-CoA isomerase: fadB.
- 3-Oxohexanoyl-CoA <=> Butanoyl-CoA + Acetyl-CoA. Acetyl-CoA + Butanoyl-CoA <=> CoA + 3-Oxohexanoyl-CoA (R01177, EC 2.3.1.9). Catalysed by acetyl-CoA C-acetyltransferase: QEV83_07640, QEV83_14750, QEV83_17270.
